Ubiquinone and other terpenoid-quinone biosynthesis in Secundilactobacillus collinoides
Subsystem of Lactobacillus collinoides strain 237 (Tjmoutinho/Lactobacillus), a genome-scale metabolic model of Secundilactobacillus collinoides. It holds 10 reactions and 15 genes.
The model file names no subsystems; reactions are grouped by the subsystem or pathway that their identifiers have in BiGG, VMH, KEGG or MetaCyc, so a group may be only a fragment of its pathway.

1. L-Tyrosine:2-oxoglutarate aminotransferase (rxn00527_c), EC 2.6.1.1, 2.6.1.5, 2.6.1.57
   2-Oxoglutarate + L-Tyrosine <-> L-Glutamate + p-hydroxyphenylpyruvate  (cytosol)
   Genes: (33960_._6_._peg_._1498 or 33960_._6_._peg_._208 or 33960_._6_._peg_._2116 or 33960_._6_._peg_._2158 or 33960_._6_._peg_._2691 or 33960_._6_._peg_._293 or 33960_._6_._peg_._3668 or 33960_._6_._peg_._58 or 33960_._6_._peg_._833 or 33960_._6_._peg_._915) or 33960_._6_._peg_._3437 or 33960_._6_._peg_._1532

2. (1R,6R)-6-hydroxy-2-succinylcyclohexa-2,4-diene-1-carboxylate hydrolyase (2-succinylbenzoate-forming) (rxn02832_c), EC 4.2.1.113
   SHCHC -> H2O + Succinylbenzoate  (cytosol)
   Genes: 33960_._6_._peg_._2274

3. O-Succinylbenzoate:CoA ligase (AMP-forming) (rxn02831_c), EC 6.2.1.26
   ATP + CoA + Succinylbenzoate -> PPi + AMP + H+ + Succinylbenzoyl-CoA  (cytosol)
   Genes: 33960_._6_._peg_._1625

4. 4-(2-carboxyphenyl)-4-oxobutanoyl-CoA dehydratase (cyclizing) (rxn05024_c), EC 4.1.3.36
   H+ + Succinylbenzoyl-CoA -> H2O + 1,4-Dihydroxy-2-naphthoyl-CoA  (cytosol)
   Genes: 33960_._6_._peg_._1624

5. S-adenosyl-L-methionine:3-(all-trans-octaprenyl)benzene-1,2-diol 2-O-methyltransferase (rxn03395_c), EC 2.1.1.222
   S-Adenosyl-L-methionine + 2-Octaprenyl-6-hydroxyphenol -> S-Adenosyl-homocysteine + H+ + 2-Octaprenyl-6-methoxyphenol  (cytosol)

6. rxn03397_c, EC 2.1.1.201
   S-Adenosyl-L-methionine + 2-Octaprenyl-6-methoxy-1,4-benzoquinone -> S-Adenosyl-homocysteine + H+ + 2-Octaprenyl-3-methyl-6-methoxy-1,4-benzoquinone  (cytosol)

7. 2-Octaprenyl-3-methyl-6-methoxy-1,4-benzoquinone ,NADPH2:oxygen oxidoreductase (rxn04139_c), EC 1.14.13.-
   NADPH + O2 + H+ + 2-Octaprenyl-3-methyl-6-methoxy-1,4-benzoquinone -> H2O + NADP + 2-Octaprenyl-3-methyl-5-hydroxy-6-methoxy-1,4-benzoquinone  (cytosol)

8. 3-demethylubiquinone-9 3-o-methyltransferase (rxn11946_c), EC 2.1.1.64
   S-Adenosyl-L-methionine + 2-Octaprenyl-3-methyl-5-hydroxy-6-methoxy-1,4-benzoquinone -> S-Adenosyl-homocysteine + H+ + Ubiquinone-8  (cytosol)

9. all-trans-octaprenyl-diphosphate:4-hydroxybenzoate 3-octaprenyltransferase (rxn03893_c), EC 2.5.1.-, 2.5.1.39
   4-Hydroxybenzoate + Farnesylfarnesylgeraniol -> PPi + H+ + 3-Octaprenyl-4-hydroxybenzoate  (cytosol)

10. 3-octaprenyl-4-hydroxybenzoate carboxy-lyase (rxn03393_c), EC 4.1.1.-
   H+ + 3-Octaprenyl-4-hydroxybenzoate -> CO2 + 2-Octaprenylphenol  (cytosol)